One subsystem of AGORA2 Escherichia coli KTE121, a genome-scale metabolic model of Escherichia coli KTE121, version 2.01: 4 reactions and 4 genes.

reaction | equation | compartment | EC | gene rule | PMID
3-oxoadipyl-CoA thiolase | CoA + 3-Oxoadipyl-CoA => Acetyl-CoA + Succinyl-CoA | cytosol | 2.3.1.174 | - | -
1,2-dihydrodihydroxybenzoate dehydrogenase | cis-1,2-dihydroxycyclohexa-3,5-diene-1-carboxylate + NAD+ => Catechol + CO2 + H+ + NADH | cytosol | 1.3.1.25 | WP_000347657.1 | -
benzoylformate carboxy-lyase | Benzoylformate + H+ <=> Benzaldehyde + CO2 | cytosol | - | A1Y9_RS18430 | -
4-carboxymuconolactone decarboxylase | 2-Carboxy-2,5-dihydro-5-oxofuran-2-acetate + H+ => 5-Oxo-4,5-dihydrofuran-2-acetate + CO2 | cytosol | 4.1.1.44 | WP_000843778.1 or A1Y9_RS20055 | -

Genes: WP_000347657.1, A1Y9_RS18430, WP_000843778.1, A1Y9_RS20055

Subsystem: Benzoate degradation